# Cardiolipin Biosynthesis CL(16:0/20:2(11Z,14Z)/20:3(11Z,14Z,17Z)/18:1(9Z)) (SMP0281436)

Organism: Mus musculus
Category: Metabolite Pathway / Metabolic

## Description
Cardiolipin (CL) is an important component of the inner mitochondrial membrane where it constitutes about 20% of the total lipid composition. It is essential for the optimal function of numerous enzymes that are involved in mitochondrial energy metabolism (Wikipedia). Cardiolipin biosynthesis occurs mainly in the mitochondria, but there also exists an alternative synthesis route for CDP-diacylglycerol that takes place in the endoplasmic reticulum. This second route may supplement this pathway. All membrane-localized enzymes are coloured dark green in the image. First, dihydroxyacetone phosphate (or glycerone phosphate) from glycolysis is used by the cytosolic enzyme glycerol-3-phosphate dehydrogenase [NAD(+)] to synthesize sn-glycerol 3-phosphate. Second, the mitochondrial outer membrane enzyme glycerol-3-phosphate acyltransferase esterifies an acyl-group to the sn-1 position of sn-glycerol 3-phosphate to form 1-acyl-sn-glycerol 3-phosphate (lysophosphatidic acid or LPA). Third, the enzyme 1-acyl-sn-glycerol-3-phosphate acyltransferase converts LPA into phosphatidic acid (PA or 1,2-diacyl-sn-glycerol 3-phosphate) by esterifying an acyl-group to the sn-2 position of the glycerol backbone. PA is then transferred to the inner mitochondrial membrane to continue cardiolipin synthesis. Fourth, magnesium-dependent phosphatidate cytidylyltransferase catalyzes the conversion of PA into CDP-diacylglycerol. Fifth, CDP-diacylglycerol--glycerol-3-phosphate 3-phosphatidyltransferase synthesizes phosphatidylglycerophosphate (PGP). Sixth, phosphatidylglycerophosphatase and protein-tyrosine phosphatase dephosphorylates PGP to form phosphatidylglycerol (PG). Last, cardiolipin synthase catalyzes the synthesis of cardiolipin by transferring a phosphatidyl group from a second CDP-diacylglycerol to PG. It requires a divalent metal cation cofactor.

## Reactions among these elements
1. Dihydroxyacetone phosphate + NADH => Glycerol 3-phosphate + NAD; enzyme: Glycerol-3-phosphate dehydrogenase [NAD(+)], cytoplasmic (Gpd1)
2. LysoPA(16:0/0:0) + Eicosadienoyl-CoA => Coenzyme A + PA(16:0/20:2(11Z,14Z)); enzyme: 1-Acyl-sn-glycerol-3-phosphate acyltransferase epsilon

## Proteins
Glycerol-3-phosphate dehydrogenase [NAD(+)], cytoplasmic (Gpd1, P13707); Glycerol-3-phosphate dehydrogenase [NAD(+)], cytoplasmic (Gpd1, Q5DTS5); 1-Acyl-sn-glycerol-3-phosphate acyltransferase epsilon (Agpat5, Q9D1E8); 1-acyl-sn-glycerol-3-phosphate acyltransferase epsilon (Agpat5, Q8CGN6); Phosphatidate cytidylyltransferase 2 (Cds2, Q99L43); Phosphatidate cytidylyltransferase 2 (Cds2, Q6NSU1); CDP-diacylglycerol--glycerol-3-phosphate 3-phosphatidyltransferase, mitochondrial (Pgs1, Q8BHF7); CDP-diacylglycerol--glycerol-3-phosphate 3-phosphatidyltransferase, mitochondrial (Pgs1, Q8R4R7); Phosphatidylglycerophosphatase and protein-tyrosine phosphatase 1 (Ptpmt1, Q66GT5); Phosphatidylglycerophosphatase and protein-tyrosine phosphatase 1 (Ptpmt1, Q9D622); Glycerol-3-phosphate acyltransferase; Cardiolipin synthase

## Genes in the diagram
Gpam, Crls1

## Metabolites
Coenzyme A; Cytidine monophosphate; Cytidine triphosphate; Dihydroxyacetone phosphate; Eicosadienoyl-CoA; Glycerol 3-phosphate; Hydrogen Ion; LysoPA(16:0/0:0); NAD; NADH; PA(16:0/20:2(11Z,14Z)); PG(16:0/16:0); Phosphate; Pyrophosphate; Water

## References
PMID 3027100, PMID 3755721, PMID 3015943, PMID 1721057, PMID 16682971, PMID 16141072